Tropane, piperidine and pyridine alkaloid biosynthesis in Kineococcus radiotolerans (strain ATCC BAA-149 / DSM 14245 / SRS30216)
Subsystem of Path2Models BMID000000140563, a genome-scale metabolic model of Kineococcus radiotolerans (strain ATCC BAA-149 / DSM 14245 / SRS30216). It holds 3 reactions and 3 genes.
The model assigns no subsystems; reactions are grouped by the KEGG pathway of their KEGG reaction, so a group may be only a fragment of its pathway. Arrows are two-way because the pipeline did not curate directions.

1. L-Phenylalanine:2-oxoglutarate aminotransferase, EC 2.6.1.1, 2.6.1.24, 2.6.1.42, 2.6.1.5, 2.6.1.57, 2.6.1.58, 2.6.1.60, 2.6.1.7, 2.6.1.9
   2-oxoglutarate + L-phenylalanine <-> keto-phenylpyruvate + L-glutamate  (intracellular)
   Genes: Krad_3176 or Krad_4291 or MetaCyc_GI4N_1563_MONOMER

2. L-phenylalanine:pyruvate aminotransferase, EC 2.6.1.58
   pyruvate + L-phenylalanine <-> keto-phenylpyruvate + L-alanine zwitterion  (intracellular)
   Genes: Krad_3176 or Krad_4291

3. (S)-2-Amino-6-oxohexanoate hydro-lyase (spontaneous), EC 1.4.1.18
   H(+) + H2O + L-1-piperideine-6-carboxylate <-> allysine zwitterion  (intracellular)

Genes: Krad_3176, Krad_4291, MetaCyc_GI4N_1563_MONOMER